One subsystem of Post-synaptic neuron GSMM (SchroederLabWSU/ecMMU1868-TPS), a genome-scale metabolic model of Mus musculus: 14 reactions and 6 genes.

reaction | equation | compartment | EC | gene rule | PMID
Cysteamine oxygenase | Cysteamine + Oxygen + 1.59645 prot_A0AA74KTB8 => H+ + Hypotaurine | cytoplasm | 1.13.11.19 | Ado | -
Hypotaurine oxidase | 2 Hypotaurine + Oxygen + 0.910841 prot_standard => 2 Taurine | cytoplasm | - | - | -
Taurine transport (sodium symport) (cytosol to peroxisome) | Sodium [cytoplasm] + 0.256888 prot_O35316 [cytoplasm] + Taurine [cytoplasm] => Sodium [peroxisome] + Taurine [peroxisome] | several | - | Slc6a6 | -
Taurine transport (sodium symport) (cytosol to peroxisome) (reversible) | Sodium [peroxisome] + 0.256888 prot_O35316 [cytoplasm] + Taurine [peroxisome] => Sodium [cytoplasm] + Taurine [cytoplasm] | several | - | Slc6a6 | -
Hypotaurine:NAD+ oxidoreductase Taurine and hypotaurine metabolism EC:1.8.1.3 (reversible) | H+ + NADH + 0.910841 prot_standard + Taurine => H2O + Hypotaurine + NAD+ | cytoplasm | - | - | -
Hypotaurine:NAD+ oxidoreductase Taurine and hypotaurine metabolism EC:1.8.1.3 | H2O + Hypotaurine + NAD+ + 0.910841 prot_standard => H+ + NADH + Taurine | cytoplasm | - | - | -
Cysteine oxidase | L-Cysteine + Oxygen + 1.28102 prot_A0A3Q4EGC3 => 3-Sulfino-L-Alanine + 2 H+ | cytoplasm | 1.13.11.20 | Cdo1 | -
3-Sulfino-L-alanine carboxy-lyase | 3-Sulfino-L-Alanine + 2 H+ + 2.71443 prot_A0A2R8VHD3 => CO2 + Hypotaurine | cytoplasm | 4.1.1.29 | Csad | -
3-Sulfino-L-alanine carboxy-lyase | 3-Sulfino-L-Alanine + 2 H+ + 4.68276 prot_D3Z1L8 => CO2 + Hypotaurine | cytoplasm | 4.1.1.29 | Gad1 | -
3-Sulfino-L-alanine carboxy-lyase | 3-Sulfino-L-Alanine + 2 H+ + 4.70592 prot_P48320 => CO2 + Hypotaurine | cytoplasm | 4.1.1.29 | Gad2 | -
Cysteinesulfinic acid oxidase | 2 3-Sulfino-L-Alanine + 2 H+ + Oxygen + 0.910841 prot_standard => 2 L-Cysteic Acid | cytoplasm | - | - | -
3-Sulfoalanine carboxy-lyase | L-Cysteic Acid + H+ + 0.0625492 prot_A0A2R8VHD3 => CO2 + Taurine | cytoplasm | 4.1.1.15, 4.1.1.29 | Csad | -
3-Sulfoalanine carboxy-lyase | L-Cysteic Acid + H+ + 2.12973 prot_D3Z1L8 => CO2 + Taurine | cytoplasm | 4.1.1.15, 4.1.1.29 | Gad1 | -
3-Sulfoalanine carboxy-lyase | L-Cysteic Acid + H+ + 4.70592 prot_P48320 => CO2 + Taurine | cytoplasm | 4.1.1.15, 4.1.1.29 | Gad2 | -

Subsystem: Taurine and hypotaurine metabolism